AGORA2 Streptococcus agalactiae 2603V R: Fatty acid oxidation
Organism: Streptococcus agalactiae 2603V R
11 reactions and 8 genes.

- Acetyl-CoA + Butanoyl-CoA <-> 3-Oxohexanoyl-CoA + CoA in the cytosol. acetyl-CoA C-acyltransferase (butanoyl-CoA) (r) (EC 2.3.1.16), encoded by SAG0466 or SAG0466.
- Acetyl-CoA + Hexanoyl-CoA (n-C6:0CoA) <-> 3-Oxooctanoyl-CoA + CoA in the cytosol. acetyl-CoA C-acyltransferase (hexanoyl-CoA) (r) (EC 2.3.1.16), encoded by SAG0466.
- Acetyl-CoA + Octanoyl-CoA (n-C8:0CoA) <-> 3-Oxodecanoyl-CoA + CoA in the cytosol. acetyl-CoA C-acyltransferase (octanoyl-CoA) (r) (EC 2.3.1.16), encoded by SAG0466.
- Acetyl-CoA + Decanoyl-CoA (n-C10:0CoA) <-> 3-Oxododecanoyl-CoA + CoA in the cytosol. acetyl-CoA C-acyltransferase (decanoyl-CoA) (r) (EC 2.3.1.16), encoded by SAG0466.
- Acetyl-CoA + Dodecanoyl-CoA (n-C12:0CoA) <-> 3-Oxotetradecanoyl-CoA + CoA in the cytosol. acetyl-CoA C-acyltransferase (dodecanoyl-CoA) (r) (EC 2.3.1.16), encoded by SAG0466.
- Acetyl-CoA + Tetradecanoyl-CoA (n-C14:0CoA) <-> 3-oxopalmitoyl-CoA(4-) + CoA in the cytosol. acetyl-CoA C-acyltransferase (tetradecanoyl-CoA) (r) (EC 2.3.1.16), encoded by SAG0466.
- acyl carrier protein + Acetyl-CoA <-> Acetyl-ACP + CoA in the cytosol. Acetyl Coenzyme A Acp Transacylase (EC 2.3.1.38), encoded by SAG0344 and (SAG0671 or SAG0349).
- (S)-3-Hydroxyacyl-CoA + NAD+ <-> 3-Oxoacyl-CoA + H+ + NADH in the cytosol. (3S)-3-Hydroxyacyl-CoA:NAD+ oxidoreductase, encoded by SAG1673.
- 3-Hydroxybutanoyl-CoA + NADP+ <-> Acetoacetyl-CoA + 2 H+ + NADPH in the cytosol. (S)-3-Hydroxybutanoyl-CoA:NADP+ oxidoreductase, encoded by NP_688664.1 or SAG1673.
- acyl carrier protein + Malonyl-CoA <-> CoA + Malonyl-[acyl-carrier protein] in the cytosol. Malonyl Coenzyme A-Acp Transacylase (EC 2.3.1.85), encoded by SAG0347.
- O2 + Palmitoyl-CoA (n-C16:0CoA) + All-trans-Retinol -> Retinyl Palmitate + CoA + H2O in the cytosol. Palmitoyl-CoA:retinol O-acyltransferase, encoded by SAG1092.